One subsystem of HS (PaulineGHG/aucomana), a genome-scale metabolic model of an organism or community that the file does not name: 3 reactions and 12 genes.

1. propionate kinase
   ATP + acetate <-> ADP + acetyl phosphate  (cytosol)
   Genes: (CP000802_1_3302) or (CP000802_1_2435) or (CP000802_1_1935)

2. phosphate acetyltransferase
   phosphate + acetyl-CoA <-> acetyl phosphate + CoA  (cytosol)
   Genes: (CP000802_1_2576) or (CP000802_1_2436) or (CP000802_1_2581) or (CP000802_1_2680)

3. formate acetyltransferase
   acetyl-CoA + formate <-> pyruvate + CoA  (cytosol)
   Genes: (CP000802_1_3301) or (CP000802_1_1006) or (CP000802_1_2727) or (CP000802_1_4184) or (CP000802_1_0878)

Subsystem: pyruvate fermentation to acetate IV